Transport in Shewanella oneidensis MR-1
Subsystem of iMR1_799_KBase_model (landml/DemoData), a genome-scale metabolic model of Shewanella oneidensis MR-1. It holds 148 reactions and 209 genes.
The model file names no subsystems; reactions are grouped by the subsystem or pathway that their identifiers have in BiGG, VMH, KEGG or MetaCyc, so a group may be only a fragment of its pathway.

1. N Acetyl D glucosamine transport via proton symport (ACGAT2_c0)
   H+ [extracellular space] + N-Acetyl-D-glucosamine [extracellular space] → N-Acetyl-D-glucosamine [cytosol_0] + H+ [cytosol_0]
   Genes: SO_3503

2. acetate transport inout via proton symport (ACT6_c0)
   H+ [extracellular space] + Acetate [extracellular space] ⇌ H+ [cytosol_0] + Acetate [cytosol_0]
   Genes: unknown gene

3. adenosine transport in via proton symport (ADNT2_c0)
   Adenosine [extracellular space] + H+ [extracellular space] → H+ [cytosol_0] + Adenosine [cytosol_0]
   Genes: SO_1214 or SO_4296 or SO_3706 or SO_0093

4. 2 oxoglutarate transport inout via proton symport (AKGT6_c0)
   2-Oxoglutarate [extracellular space] + H+ [extracellular space] ⇌ 2-Oxoglutarate [cytosol_0] + H+ [cytosol_0]
   Genes: unknown gene

5. Alanine Sodium symporter (ALAT4_c0)
   Na+ [extracellular space] + L-Alanine [extracellular space] → L-Alanine [cytosol_0] + Na+ [cytosol_0]
   Genes: SO_3541 or SO_0858 or SO_3063

6. D Alanine Sodium symporter (ALA_DT4_c0)
   Na+ [extracellular space] + D-Alanine [extracellular space] → D-Alanine [cytosol_0] + Na+ [cytosol_0]
   Genes: SO_3541 or SO_0858 or SO_3063

7. L arginine transport via ABC system (ARGABC_c0)
   H2O [cytosol_0] + ATP [cytosol_0] + L-Arginine [extracellular space] → L-Arginine [cytosol_0] + ADP [cytosol_0] + H+ [cytosol_0] + Phosphate [cytosol_0]
   Genes: (SO_1044) and (SO_1043) and (SO_1042)

8. Arsenite_transporter (ARST_c0)
   H+ [extracellular space] + Arsenate [extracellular space] ⇌ H+ [cytosol_0] + Arsenate [cytosol_0]
   Genes: SO_1052

9. arsenite transporter via uniport (ARST1_c0)
   Arsenite [cytosol_0] → Arsenite [extracellular space]
   Genes: SO_0534

10. L asparagine transport via proton symport (ASNT2_c0)
   L-Asparagine [extracellular space] + H+ [extracellular space] → L-Asparagine [cytosol_0] + H+ [cytosol_0]
   Genes: unknown gene

11. L Aspartate transport (ASPT2_c0)
   H+ [extracellular space] + L-Aspartate [extracellular space] → L-Aspartate [cytosol_0] + H+ [cytosol_0]
   Genes: SO_1948

12. L asparate transport via proton symport 3 H (ASPT2_3_c0)
   3 H+ [extracellular space] + L-Aspartate [extracellular space] → L-Aspartate [cytosol_0] + 3 H+ [cytosol_0]
   Genes: SO_4417

13. ATP synthase four protons for one ATP (ATPS4R_c0)
   ADP [cytosol_0] + 4 H+ [extracellular space] + Phosphate [cytosol_0] ⇌ H2O [cytosol_0] + ATP [cytosol_0] + 3 H+ [cytosol_0]
   Genes: (SO_4751) and (SO_4752) and (SO_4753) and (SO_4746) and (SO_4747) and (SO_4748) and (SO_4749) and (SO_4750) and (SO_4754)

14. butyrate_symporter (BUT_T_c0)
   Butyrate [extracellular space] + H+ [extracellular space] ⇌ H+ [cytosol_0] + Butyrate [cytosol_0]
   Genes: unknown gene

15. calcium transport out via proton antiporter (CAT4I_c0)
   Ca2+ [cytosol_0] + H+ [extracellular space] → H+ [cytosol_0] + Ca2+ [extracellular space]
   Genes: SO_1001

16. sodium transport inout via calcium antiport (NAT9_c0)
   Ca2+ [cytosol_0] + Na+ [extracellular space] ⇌ Na+ [cytosol_0] + Ca2+ [extracellular space]
   Genes: SO_0354

17. Cob1alamin transport via ABC system (CBL1ABC_c0)
   H2O [cytosol_0] + ATP [cytosol_0] + Cbl [extracellular space] → Cbl [cytosol_0] + ADP [cytosol_0] + H+ [cytosol_0] + Phosphate [cytosol_0]
   Genes: (SO_0815) and (SO_1034) and (SO_1033) and (SO_3709)

18. Methanethiol_Transport (CH4SXPORT_c0)
   MTTL [cytosol_0] → MTTL [extracellular space]
   Genes: unknown gene

19. chlorideion transport out via diffusion (CLT_c0)
   Cl- [extracellular space] ⇌ Cl- [cytosol_0]
   Genes: SO_1302

20. CO2 transport out via diffusion (CO2T_c0)
   CO2 [extracellular space] ⇌ CO2 [cytosol_0]
   Genes: unknown gene

21. cobalt transport out via proton antiporter (COBALTT3_c0)
   Co2+ [cytosol_0] + H+ [extracellular space] → H+ [cytosol_0] + Co2+ [extracellular space]
   Genes: SO_1178

22. cobalt transport inout via permease no H (COBALTT5_c0)
   Co2+ [cytosol_0] ⇌ Co2+ [extracellular space]
   Genes: SO_1145 or SO_3984 or SO_1941 or SO_3966 or SO_1565

23. Chromium VI Reductase (CRMR3_c0)
   chromate [extracellular space] + 1.5 NADH [cytosol_0] + 3.5 H+ [extracellular space] → H2O [extracellular space] + 1.5 NAD [cytosol_0] + Cr(OH)3 [extracellular space]
   Genes: unknown gene

24. chromate transport inout via proton symport (CRO4T6_c0)
   chromate [extracellular space] + H+ [extracellular space] ⇌ H+ [cytosol_0] + chromate [cytosol_0]
   Genes: SO_0986

25. Copper export via ATPase (CUT1_c0)
   H2O [cytosol_0] + Cu2+ [cytosol_0] + ATP [cytosol_0] → ADP [cytosol_0] + H+ [cytosol_0] + Cu2+ [extracellular space] + Phosphate [cytosol_0]
   Genes: SO_1689

26. L cysteine transport in via proton symport (CYST2_c0)
   L-Cysteine [extracellular space] + H+ [extracellular space] → H+ [cytosol_0] + L-Cysteine [cytosol_0]
   Genes: unknown gene

27. cytidine transport in via proton symport (CYTDT2_c0)
   Cytidine [extracellular space] + H+ [extracellular space] → Cytidine [cytosol_0] + H+ [cytosol_0]
   Genes: SO_1214 or SO_4296 or SO_3706 or SO_0093

28. D lactate transport via proton symport (D_LACT2_c0)
   D-Lactate [extracellular space] + H+ [extracellular space] ⇌ D-Lactate [cytosol_0] + H+ [cytosol_0]
   Genes: SO_0827 or SO_1522

29. deoxyadenosine transport in via proton symport (DADNT2_c0)
   H+ [extracellular space] + Deoxyadenosine [extracellular space] → H+ [cytosol_0] + Deoxyadenosine [cytosol_0]
   Genes: SO_1214 or SO_4296 or SO_3706 or SO_0093

30. deoxycytidine transport in via proton symport (DCYTT2_c0)
   Deoxycytidine [extracellular space] + H+ [extracellular space] → H+ [cytosol_0] + Deoxycytidine [cytosol_0]
   Genes: SO_1214 or SO_4296 or SO_3706 or SO_0093

31. Deoxyguanosine_Transport (DGSNT2_c0)
   Deoxyguanosine [extracellular space] + H+ [extracellular space] → H+ [cytosol_0] + Deoxyguanosine [cytosol_0]
   Genes: unknown gene

32. Dipeptide transport via ABC system gly glu (DIPEPABC10_c0)
   gly-glu-L [extracellular space] + H2O [cytosol_0] + ATP [cytosol_0] → ADP [cytosol_0] + H+ [cytosol_0] + gly-glu-L [cytosol_0] + Phosphate [cytosol_0]
   Genes: (SO_1805) and (SO_1804) and (SO_1803) and (SO_1802) and (SO_1801)

33. Dipeptide transport via ABC system gly asp (DIPEPABC13_c0)
   gly-asp-L [extracellular space] + H2O [cytosol_0] + ATP [cytosol_0] → gly-asp-L [cytosol_0] + ADP [cytosol_0] + H+ [cytosol_0] + Phosphate [cytosol_0]
   Genes: (SO_1805) and (SO_1804) and (SO_1803) and (SO_1802) and (SO_1801)

34. Dipeptide ABC Transporter (DIPEPABC15_c0)
   H2O [cytosol_0] + ATP [cytosol_0] + glu_asp_l [extracellular space] → ADP [cytosol_0] + H+ [cytosol_0] + Phosphate [cytosol_0] + glu_asp_l [cytosol_0]
   Genes: unknown gene

35. dodecanoate anti porter (DODCAT2_c0)
   H+ [extracellular space] + ddca [extracellular space] → ddca [cytosol_0] + H+ [cytosol_0]
   Genes: SO_3099 or SO_4232

36. deoxyuridine transport in via proton symport (DURIT2_c0)
   Deoxyuridine [extracellular space] + H+ [extracellular space] → Deoxyuridine [cytosol_0] + H+ [cytosol_0]
   Genes: SO_1214 or SO_4296 or SO_3706 or SO_0093

37. ethanol transport inout via diffusion (ETOHT1_c0)
   Ethanol [extracellular space] ⇌ Ethanol [cytosol_0]
   Genes: unknown gene

38. iron III transport via ABC system (FE3ABC_c0)
   H2O [cytosol_0] + ATP [cytosol_0] + fe3 [extracellular space] → ADP [cytosol_0] + H+ [cytosol_0] + Phosphate [cytosol_0] + fe3 [cytosol_0]
   Genes: (SO_0742) and (SO_0743) and (SO_0744)

39. formate transport via diffusion (FORT_c0)
   Formate [extracellular space] ⇌ Formate [cytosol_0]
   Genes: SO_2911

40. Formamide_efflux (FRMDT_c0)
   Formamide [cytosol_0] → Formamide [extracellular space]
   Genes: unknown gene

41. Fumarate transport via proton symport 2 H (FUMT2_2_c0)
   Fumarate [extracellular space] + 2 H+ [extracellular space] → Fumarate [cytosol_0] + 2 H+ [cytosol_0]
   Genes: (SO_3134) and (SO_3135) and (SO_3136)

42. dicarboyxlic acid transporter succinate fumarate (SUCFUMTDC_c0)
   Fumarate [extracellular space] + Succinate [cytosol_0] ⇌ Succinate [extracellular space] + Fumarate [cytosol_0]
   Genes: SO_4417

43. succinate transport via proton symport 2 H (SUCCT2_2_c0)
   Succinate [extracellular space] + 2 H+ [extracellular space] → Succinate [cytosol_0] + 2 H+ [cytosol_0]
   Genes: (SO_3134) and (SO_3135) and (SO_3136)

44. Succinate transport via proton symport 3 H (SUCCT2_3_c0)
   Succinate [extracellular space] + 3 H+ [extracellular space] → Succinate [cytosol_0] + 3 H+ [cytosol_0]
   Genes: SO_4417

45. fumarate transport in via proton symport 3 h (FUMT4_c0)
   Fumarate [extracellular space] + 3 H+ [extracellular space] → Fumarate [cytosol_0] + 3 H+ [cytosol_0]
   Genes: SO_4417

46. D Glucose Transport via PTS system (GLCPTS_c0)
   Phosphoenolpyruvate [cytosol_0] + D-Glucose [extracellular space] → Pyruvate [cytosol_0] + D-glucose-6-phosphate [cytosol_0]
   Genes: SO_2236

47. pyruvate reversible transport via proton symport (PYRT2_c0)
   H+ [extracellular space] + Pyruvate [extracellular space] ⇌ Pyruvate [cytosol_0] + H+ [cytosol_0]
   Genes: unknown gene

48. L glutamine transport in via proton symport (GLNT2_c0)
   L-Glutamine [extracellular space] + H+ [extracellular space] → L-Glutamine [cytosol_0] + H+ [cytosol_0]
   Genes: unknown gene

49. L glutamate transport in via proton symport (GLUT2_c0)
   L-Glutamate [extracellular space] + H+ [extracellular space] → L-Glutamate [cytosol_0] + H+ [cytosol_0]
   Genes: SO_1948 or SO_0922 or SO_3562 or SO_4004 or SO_0157

50. Naglutamate_symport (GLUT4I_c0)
   L-Glutamate [extracellular space] + Na+ [extracellular space] → L-Glutamate [cytosol_0] + Na+ [cytosol_0]
   Genes: SO_2923

51. glycolate transport via proton symport reversible (GLYCLTT2R_c0)
   Glycolate [extracellular space] + H+ [extracellular space] ⇌ H+ [cytosol_0] + Glycolate [cytosol_0]
   Genes: SO_0827 or SO_1522

52. D glycerate transport proton symport (GLYCRT2_c0)
   Glycerate [extracellular space] + H+ [extracellular space] ⇌ Glycerate [cytosol_0] + H+ [cytosol_0]
   Genes: SO_1771

53. Glycerol_Transport (GLYC_T_c0)
   Glycerol [cytosol_0] ⇌ Glycerol [extracellular space]
   Genes: unknown gene

54. glycine reversible transport via sodium symport (GLYT4_c0)
   Na+ [extracellular space] + Glycine [extracellular space] → Na+ [cytosol_0] + Glycine [cytosol_0]
   Genes: SO_3541 or SO_0858 or SO_3063

55. Guanosine_Transport (GSNT_c0)
   Guanosine [extracellular space] ⇌ Guanosine [cytosol_0]
   Genes: unknown gene

56. Glutathione export via ABC system (GTHRDABC_c0)
   H2O [cytosol_0] + ATP [cytosol_0] + GSH [cytosol_0] → GSH [extracellular space] + ADP [cytosol_0] + H+ [cytosol_0] + Phosphate [cytosol_0]
   Genes: (SO_3779) and (SO_3780)

57. Guanine_Transport (GUAT_c0)
   Guanine [extracellular space] ⇌ Guanine [cytosol_0]
   Genes: unknown gene

58. H2O transport via diffusion (H2OT5_c0)
   H2O [extracellular space] ⇌ H2O [cytosol_0]
   Genes: SO_1307

59. Hexadecanoate transport via proton symport (HDCAT2_c0)
   Palmitate [extracellular space] + H+ [extracellular space] → H+ [cytosol_0] + Palmitate [cytosol_0]
   Genes: SO_3099 or SO_4232

60. mercury_transport (HGT_c0)
   Hg2+ [extracellular space] ⇌ Hg2+ [cytosol_0]
   Genes: (SO_1406) and (SO_1407)

61. Histidine_Transport (HIST2R_c0)
   L-Histidine [extracellular space] + H+ [extracellular space] → H+ [cytosol_0] + L-Histidine [cytosol_0]
   Genes: unknown gene

62. Hypoxanthine_Transport (HYXNT_c0)
   HYXN [extracellular space] ⇌ HYXN [cytosol_0]
   Genes: unknown gene

63. NaIsoleucine L symporter (ILET4_c0)
   L-Isoleucine [extracellular space] + Na+ [extracellular space] → L-Isoleucine [cytosol_0] + Na+ [cytosol_0]
   Genes: SO_0949

64. Indole transport via proton symport reversible (INDOLET2_c0)
   indol [extracellular space] + H+ [extracellular space] ⇌ indol [cytosol_0] + H+ [cytosol_0]
   Genes: SO_4601

65. inosine transport in via proton symport (INST2_c0)
   Inosine [extracellular space] + H+ [extracellular space] → Inosine [cytosol_0] + H+ [cytosol_0]
   Genes: unknown gene

66. potassium irreversible transport via proton symporter (KT2I_c0)
   K+ [extracellular space] + H+ [extracellular space] → K+ [cytosol_0] + H+ [cytosol_0]
   Genes: ((SO_0057) and (SO_0058)) or ((SO_0024)) or ((SO_0028)) or ((SO_4281) and (SO_4282))

67. potassium transport out via proton antiport (KT3_c0)
   K+ [cytosol_0] + H+ [extracellular space] → K+ [extracellular space] + H+ [cytosol_0]
   Genes: SO_1647 or SO_1481 or SO_0695

68. L lactate reversible transport via proton symport (L_LACT2_c0)
   L-Lactate [extracellular space] + H+ [extracellular space] ⇌ L-Lactate [cytosol_0] + H+ [cytosol_0]
   Genes: SO_1522 or SO_0827

69. NaLeucine L symporter (LEUT4_c0)
   Na+ [extracellular space] + L-Leucine [extracellular space] → L-Leucine [cytosol_0] + Na+ [cytosol_0]
   Genes: SO_0949

70. Malate transport via proton symport 2 H (MALT2_2_c0)
   L-Malate [extracellular space] + 2 H+ [extracellular space] → L-Malate [cytosol_0] + 2 H+ [cytosol_0]
   Genes: (SO_3134) and (SO_3135) and (SO_3136)

71. Malate transport via proton symport 3 H (MALT2_3_c0)
   L-Malate [extracellular space] + 3 H+ [extracellular space] → L-Malate [cytosol_0] + 3 H+ [cytosol_0]
   Genes: SO_4417

72. L Methionine Transport via ABC system (MET_LABC_c0)
   L-Methionine [extracellular space] + H2O [cytosol_0] + ATP [cytosol_0] → L-Methionine [cytosol_0] + ADP [cytosol_0] + H+ [cytosol_0] + Phosphate [cytosol_0]
   Genes: unknown gene

73. magnesium transport out via proton antiporter (MGT3_c0)
   Mg [cytosol_0] + H+ [extracellular space] → H+ [cytosol_0] + Mg [extracellular space]
   Genes: SO_1178

74. magnesium transport inout via permease no H (MGT5_c0)
   Mg [cytosol_0] ⇌ Mg [extracellular space]
   Genes: SO_1145 or SO_3984 or SO_3966 or SO_1941 or SO_1565

75. molybdate transport via ABC system (MOBDABC_c0)
   Molybdate [extracellular space] + H2O [cytosol_0] + ATP [cytosol_0] → Molybdate [cytosol_0] + ADP [cytosol_0] + H+ [cytosol_0] + Phosphate [cytosol_0]
   Genes: (SO_3863) and (SO_3864) and (SO_3865)

76. sodium transport out via ABC system (NAABCO_c0)
   H2O [cytosol_0] + Na+ [cytosol_0] + ATP [cytosol_0] → Na+ [extracellular space] + ADP [cytosol_0] + H+ [cytosol_0] + Phosphate [cytosol_0]
   Genes: (SO_0069) and (SO_0070)

77. NADH dehydrogenase ubiquinone 8 and 4 protons (NADH11_c0)
   NADH [cytosol_0] + 5 H+ [cytosol_0] + Ubiquinone-8 [cytosol_0] → NAD [cytosol_0] + Ubiquinol-8 [cytosol_0] + 4 H+ [extracellular space]
   Genes: (SO_1009) and (SO_1010) and (SO_1011) and (SO_1012) and (SO_1013) and (SO_1014) and (SO_1015) and (SO_1016) and (SO_1017) and (SO_1018) and (SO_1019) and (SO_1020) and (SO_1021)

78. sodium transport out via proton antiport (NAT3_c0)
   Na+ [cytosol_0] + H+ [extracellular space] → Na+ [extracellular space] + H+ [cytosol_0]
   Genes: SO_2886 or SO_3747 or SO_0935 or SO_2537 or SO_1366

79. sodium proton antiporter H NA is 2 (NAT3_2_c0)
   Na+ [cytosol_0] + 2 H+ [extracellular space] → Na+ [extracellular space] + 2 H+ [cytosol_0]
   Genes: SO_1336

80. ammonium transport via diffusion (NH4T_c0)
   NH3 [extracellular space] ⇌ NH3 [cytosol_0]
   Genes: SO_0760

81. nickel transport inout via proton antiporter (NIT3_c0)
   Ni2+ [cytosol_0] + H+ [extracellular space] ⇌ Ni2+ [extracellular space] + H+ [cytosol_0]
   Genes: SO_1178

82. O2 transport in via diffusion (O2T_c0)
   O2 [extracellular space] ⇌ O2 [cytosol_0]
   Genes: unknown gene

83. Octadecanoate transport via proton symport (OCDCAT2_c0)
   ocdca [extracellular space] + H+ [extracellular space] → H+ [cytosol_0] + ocdca [cytosol_0]
   Genes: SO_3099 or SO_4232

84. L Phenylalanine Transport (PHET2R_c0)
   L-Phenylalanine [extracellular space] + H+ [extracellular space] → L-Phenylalanine [cytosol_0] + H+ [cytosol_0]
   Genes: unknown gene

85. phosphate transport via ABC system (PIABC_c0)
   H2O [cytosol_0] + ATP [cytosol_0] + Phosphate [extracellular space] → ADP [cytosol_0] + H+ [cytosol_0] + 2 Phosphate [cytosol_0]
   Genes: ((SO_1560) and (SO_1723) and (SO_1724) and (SO_1725)) or ((SO_4289) and (SO_4290) and (SO_4291) and (SO_4292))

86. phosphate transport inout via proton symporter (PIT6_c0)
   H+ [extracellular space] + Phosphate [extracellular space] ⇌ H+ [cytosol_0] + Phosphate [cytosol_0]
   Genes: SO_1052 or SO_3771

87. propionate transport in via proton symport (PPAT2_c0)
   Propionate [extracellular space] + H+ [extracellular space] → Propionate [cytosol_0] + H+ [cytosol_0]
   Genes: unknown gene

88. Peptidoglycan subunit synthesis (PPTGSE_c0)
   Undecaprenyl-diphospho-N-acetylmuramoyl--N-acetylglucosamine-L-ala-D-glu-meso-2-6-diaminopimeloyl-D-ala-D-ala [cytosol_0] → PeptidoglycansubunitofEscherichiacoli [extracellular space] + Bactoprenyl diphosphate [cytosol_0] + H+ [extracellular space]
   Genes: unknown gene

89. L Proline Transport via ABC system (PRO_LABC_c0)
   L-Proline [extracellular space] + H2O [cytosol_0] + ATP [cytosol_0] → ADP [cytosol_0] + L-Proline [cytosol_0] + H+ [cytosol_0] + Phosphate [cytosol_0]
   Genes: unknown gene

90. putrescine transport via ABC system (PTRCABC_c0)
   H2O [cytosol_0] + ATP [cytosol_0] + Putrescine [extracellular space] → Putrescine [cytosol_0] + ADP [cytosol_0] + H+ [cytosol_0] + Phosphate [cytosol_0]
   Genes: (SO_1270) and (SO_1271) and (SO_1272) and (SO_1273)

91. putrescineornithine_antiporter (PTRCORNT7_c0)
   Ornithine [cytosol_0] + Putrescine [extracellular space] ⇌ Putrescine [cytosol_0] + Ornithine [extracellular space]
   Genes: SO_0313

92. putrescine transport in via proton symport reversible (PTRCT2_c0)
   H+ [extracellular space] + Putrescine [extracellular space] ⇌ Putrescine [cytosol_0] + H+ [cytosol_0]
   Genes: SO_0313

93. serinethreonine Na symporter SstT (SERT4_c0)
   Na+ [extracellular space] + L-Serine [extracellular space] → Na+ [cytosol_0] + L-Serine [cytosol_0]
   Genes: SO_3122

94. L serine transport inout via proton symport (SERT6_c0)
   L-Serine [extracellular space] + H+ [extracellular space] ⇌ L-Serine [cytosol_0] + H+ [cytosol_0]
   Genes: SO_0919

95. thiamine transport via ABC system (THMABC_c0)
   Thiamin [extracellular space] + H2O [cytosol_0] + ATP [cytosol_0] → ADP [cytosol_0] + Thiamin [cytosol_0] + H+ [cytosol_0] + Phosphate [cytosol_0]
   Genes: SO_2713

96. thymidine transport in via proton symport (THMDT2_c0)
   H+ [extracellular space] + Thymidine [extracellular space] → H+ [cytosol_0] + Thymidine [cytosol_0]
   Genes: SO_1214 or SO_4296 or SO_3706 or SO_0093

97. Thymine_Transport (THYMT6_c0)
   Thymine [extracellular space] + H+ [extracellular space] ⇌ Thymine [cytosol_0] + H+ [cytosol_0]
   Genes: unknown gene

98. Trimethylamine N oxide reductase ubiquinol 8 (TMAOR3E_c0)
   Ubiquinol-8 [cytosol_0] + (CH3)3NO [extracellular space] + H+ [extracellular space] → H2O [extracellular space] + (CH3)3N [extracellular space] + Ubiquinone-8 [cytosol_0]
   Genes: (SO_1232) and (SO_1233)

99. L tryptophan transport inout via proton symport (TRPT6_c0)
   L-Tryptophan [extracellular space] + H+ [extracellular space] ⇌ H+ [cytosol_0] + L-Tryptophan [cytosol_0]
   Genes: SO_4601

100. Tetradecanoate transport via proton symport (TTDCAT2_c0)
   Myristic acid [extracellular space] + H+ [extracellular space] → Myristic acid [cytosol_0] + H+ [cytosol_0]
   Genes: SO_3099 or SO_4232

101. L tyrosine transport inout via proton symport (TYRT6_c0)
   H+ [extracellular space] + L-Tyrosine [extracellular space] ⇌ H+ [cytosol_0] + L-Tyrosine [cytosol_0]
   Genes: SO_1074 or SO_2065

102. NADH Ubiquinone Oxidoreductase Na translocating (UQOR_c0)
   NADH [cytosol_0] + 2 Na+ [cytosol_0] + H+ [cytosol_0] + Ubiquinone-8 [cytosol_0] → NAD [cytosol_0] + 2 Na+ [extracellular space] + Ubiquinol-8 [cytosol_0]
   Genes: ((SO_1103) and (SO_1104) and (SO_1105) and (SO_1106) and (SO_1107) and (SO_1108)) or ((SO_0902) and (SO_0903) and (SO_0904) and (SO_0905) and (SO_0906) and (SO_0907)) or ((SO_2508) and (SO_2509) and (SO_2510) and (SO_2511) and (SO_2512) and (SO_2513))

103. uracil transport inout via proton symport (URAT6_c0)
   Uracil [extracellular space] + H+ [extracellular space] ⇌ Uracil [cytosol_0] + H+ [cytosol_0]
   Genes: SO_2879

104. uridine transport in via proton symport (URIT2_c0)
   H+ [extracellular space] + Uridine [extracellular space] → Uridine [cytosol_0] + H+ [cytosol_0]
   Genes: SO_1214 or SO_4296 or SO_3706 or SO_0093

105. NaValine L symporter (VALT4_c0)
   L-Valine [extracellular space] + Na+ [extracellular space] → L-Valine [cytosol_0] + Na+ [cytosol_0]
   Genes: SO_0949

106. tungstate_transporter (WO4ABC_c0)
   H2O [cytosol_0] + ATP [cytosol_0] + tungstate [extracellular space] ⇌ ADP [cytosol_0] + H+ [cytosol_0] + tungstate [cytosol_0] + Phosphate [cytosol_0]
   Genes: (SO_4719) and (SO_4720) and (SO_4721)

107. N-Acetyl-L-glutamate transport via proton symport (rxn12612_c0)
   2 H+ [extracellular space] + N-Acetyl-L-glutamate [extracellular space] ⇌ 2 H+ [cytosol_0] + N-Acetyl-L-glutamate [cytosol_0]
   Genes: unknown gene

108. CoIII Reductase S oneidensis (CBLTR3_c0)
   2 Co3+ [extracellular space] + mql7 [cytosol_0] → Menaquinone 7 [cytosol_0] + 2 H+ [extracellular space] + 2 Co2+ [extracellular space]
   Genes: unknown gene

109. Formate Dehydrogenase menaquinone 7 1 protons (FDH9_c0)
   Formate [extracellular space] + Menaquinone 7 [cytosol_0] + 2 H+ [cytosol_0] → mql7 [cytosol_0] + H+ [extracellular space] + CO2 [extracellular space]
   Genes: ((SO_4509) and (SO_4510) and (SO_4511)) or ((SO_4513) and (SO_4514) and (SO_4515)) or ((SO_0101) and (SO_0102) and (SO_0103))

110. Chromium VI Reductase (CRMR_c0)
   chromate [extracellular space] + 1.5 mql7 [cytosol_0] + 2 H+ [extracellular space] → H2O [extracellular space] + 1.5 Menaquinone 7 [cytosol_0] + Cr(OH)3 [extracellular space]
   Genes: ((SO_4591) and (SO_3980)) or ((SO_1777) and (SO_1778))

111. Hydrogenase menaquinone 7 (HYD5I_c0)
   H2 [extracellular space] + Menaquinone 7 [cytosol_0] → mql7 [cytosol_0]
   Genes: (SO_2097) and (SO_2098) and (SO_2099)

112. Dimethyl sulfoxide reductase Menaquinol 7 (DMSOR3E_c0)
   DMSO [extracellular space] + mql7 [cytosol_0] → H2O [extracellular space] + Methyl sulfide [extracellular space] + Menaquinone 7 [cytosol_0]
   Genes: (SO_4591) and (SO_1429) and (SO_1430) and (SO_1427) and (SO_1428)

113. NADH dehydrogenase menaquinone 7 and 4 protons (NADH13_c0)
   NADH [cytosol_0] + Menaquinone 7 [cytosol_0] + 5 H+ [cytosol_0] → NAD [cytosol_0] + mql7 [cytosol_0] + 4 H+ [extracellular space]
   Genes: (SO_1009) and (SO_1010) and (SO_1011) and (SO_1012) and (SO_1013) and (SO_1014) and (SO_1015) and (SO_1016) and (SO_1017) and (SO_1018) and (SO_1019) and (SO_1020) and (SO_1021)

114. Fe III Reductase menaquinone 7 2H per 2 e (FER3_c0)
   mql7 [cytosol_0] + 2 fe3 [extracellular space] → Menaquinone 7 [cytosol_0] + 2 Fe2+ [extracellular space] + 2 H+ [extracellular space]
   Genes: (SO_2727) and (SO_4591) and (SO_1777) and (SO_1778)

115. iron II transport via ABC system (FE2ABC_c0)
   H2O [cytosol_0] + ATP [cytosol_0] + Fe2+ [extracellular space] → Fe2+ [cytosol_0] + ADP [cytosol_0] + H+ [cytosol_0] + Phosphate [cytosol_0]
   Genes: SO_1784

116. succinate dehydrogenase menaquinol 7 0 proton (FRD8_c0)
   Fumarate [extracellular space] + mql7 [cytosol_0] → Succinate [extracellular space] + Menaquinone 7 [cytosol_0]
   Genes: (SO_4591) and (SO_0970)

117. Manganese oxide reductase (MNOR_c0)
   mql7 [cytosol_0] + Manganese(IV) oxide [extracellular space] + 2 H+ [extracellular space] → Mn2+ [extracellular space] + 2 H2O [extracellular space] + Menaquinone 7 [cytosol_0]
   Genes: ((SO_4591) and (SO_1777) and (SO_1779)) or ((SO_4591) and (SO_1777) and (SO_1778))

118. nitrate_reductase (NTR4_c0)
   Nitrate [extracellular space] + mql7 [cytosol_0] → H2O [extracellular space] + Menaquinone 7 [cytosol_0] + Nitrite [extracellular space]
   Genes: (SO_4591) and (SO_0845) and (SO_0846) and (SO_0847) and (SO_0848)

119. Nitrite_Reductase (NTRIRMMQ2_c0)
   3 methymenaquinol 7 [cytosol_0] + Nitrite [extracellular space] + 2 H+ [extracellular space] → NH3 [extracellular space] + 2 H2O [extracellular space] + 3 methylmenaquinone 7 [cytosol_0]
   Genes: (SO_4591) and (SO_3980)

120. Formate Dehydrogenase methylmenaquinone 7 1 protons (FDH10_c0)
   Formate [extracellular space] + methylmenaquinone 7 [cytosol_0] + 2 H+ [cytosol_0] → methymenaquinol 7 [cytosol_0] + H+ [extracellular space] + CO2 [extracellular space]
   Genes: ((SO_4509) and (SO_4510) and (SO_4511)) or ((SO_4513) and (SO_4514) and (SO_4515)) or ((SO_0101) and (SO_0102) and (SO_0103))

121. CoIII Reductase S oneidensis (CBLTR4_c0)
   methymenaquinol 7 [cytosol_0] + 2 Co3+ [extracellular space] → methylmenaquinone 7 [cytosol_0] + 2 H+ [extracellular space] + 2 Co2+ [extracellular space]
   Genes: unknown gene

122. Hydrogenase methylmenaquinone 7 (HYD6I_c0)
   H2 [extracellular space] + methylmenaquinone 7 [cytosol_0] → methymenaquinol 7 [cytosol_0]
   Genes: (SO_2097) and (SO_2098) and (SO_2099)

123. Chromium VI Reductase (CRMR2_c0)
   1.5 methymenaquinol 7 [cytosol_0] + chromate [extracellular space] + 2 H+ [extracellular space] → H2O [extracellular space] + 1.5 methylmenaquinone 7 [cytosol_0] + Cr(OH)3 [extracellular space]
   Genes: ((SO_4591) and (SO_3980)) or ((SO_1777) and (SO_1778))

124. NADH dehydrogenase methylmenaquinone 7 and 4 protons (NADH16_c0)
   NADH [cytosol_0] + methylmenaquinone 7 [cytosol_0] + 5 H+ [cytosol_0] → methymenaquinol 7 [cytosol_0] + NAD [cytosol_0] + 4 H+ [extracellular space]
   Genes: (SO_1009) and (SO_1010) and (SO_1011) and (SO_1012) and (SO_1013) and (SO_1014) and (SO_1015) and (SO_1016) and (SO_1017) and (SO_1018) and (SO_1019) and (SO_1020) and (SO_1021)

125. Dimethyl sulfoxide reductase methylmenaquinol 7 (DMSOR4E_c0)
   methymenaquinol 7 [cytosol_0] + DMSO [extracellular space] → H2O [extracellular space] + Methyl sulfide [extracellular space] + methylmenaquinone 7 [cytosol_0]
   Genes: (SO_4591) and (SO_1429) and (SO_1430) and (SO_1427) and (SO_1428)

126. Fe III Reductase methylmenaquinone 7 2H per 2 e (FER4_c0)
   methymenaquinol 7 [cytosol_0] + 2 fe3 [extracellular space] → methylmenaquinone 7 [cytosol_0] + 2 Fe2+ [extracellular space] + 2 H+ [extracellular space]
   Genes: (SO_2727) and (SO_4591) and (SO_1777) and (SO_1778)

127. succinate dehydrogenase methylmenaquinol 7 0proton (FRD9_c0)
   methymenaquinol 7 [cytosol_0] + Fumarate [extracellular space] → Succinate [extracellular space] + methylmenaquinone 7 [cytosol_0]
   Genes: (SO_4591) and (SO_0970)

128. Manganese oxide reductase (MNOR2_c0)
   methymenaquinol 7 [cytosol_0] + Manganese(IV) oxide [extracellular space] + 2 H+ [extracellular space] → Mn2+ [extracellular space] + 2 H2O [extracellular space] + methylmenaquinone 7 [cytosol_0]
   Genes: ((SO_4591) and (SO_1777) and (SO_1778)) or ((SO_4591) and (SO_1777) and (SO_1779))

129. nitrate reductase methylmenaquinone 7 (NTR5_c0)
   methymenaquinol 7 [cytosol_0] + Nitrate [extracellular space] → H2O [extracellular space] + methylmenaquinone 7 [cytosol_0] + Nitrite [extracellular space]
   Genes: (SO_4591) and (SO_0845) and (SO_0846) and (SO_0847) and (SO_0848)

130. Nitrite_Reductase (NTRIRMQ2_c0)
   3 mql7 [cytosol_0] + Nitrite [extracellular space] + 2 H+ [extracellular space] → NH3 [extracellular space] + 2 H2O [extracellular space] + 3 Menaquinone 7 [cytosol_0]
   Genes: (SO_4591) and (SO_3980)

131. Sulfite Reductase methylmenaquinone (SO3R3_c0)
   3 methymenaquinol 7 [cytosol_0] + Sulfite [extracellular space] + H+ [extracellular space] → H2S [extracellular space] + 3 H2O [extracellular space] + 3 methylmenaquinone 7 [cytosol_0]
   Genes: unknown gene

132. Thiosulfate_Reductase (TSULR4_c0)
   methymenaquinol 7 [cytosol_0] + H2S2O3 [extracellular space] → H2S [extracellular space] + Sulfite [extracellular space] + methylmenaquinone 7 [cytosol_0] + H+ [extracellular space]
   Genes: (SO_4060) and (SO_4061) and (SO_4062)

133. Sulfite_dehydrogenase (SO3DE_c0)
   H2O [extracellular space] + Sulfite [extracellular space] + 2 Cytochrome c3+ [cytosol_0] → Sulfate [extracellular space] + 2 Cytochrome c2+ [cytosol_0] + 2 H+ [extracellular space]
   Genes: (SO_0714) and (SO_0715) and (SO_0716) and (SO_0717)

134. sulfate transport in via proton symport (SO4T2_c0)
   Sulfate [extracellular space] + H+ [extracellular space] → Sulfate [cytosol_0] + H+ [cytosol_0]
   Genes: SO_2286 or SO_3553

135. sulfate transport via ABC system (SULABC_c0)
   Sulfate [extracellular space] + H2O [cytosol_0] + ATP [cytosol_0] → Sulfate [cytosol_0] + ADP [cytosol_0] + H+ [cytosol_0] + Phosphate [cytosol_0]
   Genes: ((SO_0486) and (SO_0487) and (SO_0488)) or ((SO_3602) and (SO_3600) and (SO_3601) and (SO_2899) and (SO_4652)) or ((SO_3602) and (SO_3599) and (SO_3600) and (SO_3601) and (SO_2899)) or ((SO_4655) and (SO_3599) and (SO_4653) and (SO_4654) and (SO_2899)) or ((SO_4655) and (SO_4653) and (SO_4654) and (SO_2899) and (SO_4652))

136. cytochrome c peroxidase (CYCPOE_c0)
   2 Cytochrome c2+ [cytosol_0] + 2 H+ [extracellular space] + H2O2 [extracellular space] → 2 H2O [extracellular space] + 2 Cytochrome c3+ [cytosol_0]
   Genes: SO_2178

137. cytochrome c reductase ubiquinol8 4 protons translocated (CYOR7_c0)
   Ubiquinol-8 [cytosol_0] + 2 H+ [cytosol_0] + 2 Cytochrome c3+ [cytosol_0] → 2 Cytochrome c2+ [cytosol_0] + 4 H+ [extracellular space] + Ubiquinone-8 [cytosol_0]
   Genes: (SO_0608) and (SO_0609) and (SO_0610)

138. cytochrome c oxidase 2 protons translocated (CYOO2_c0)
   2 Cytochrome c2+ [cytosol_0] + 4 H+ [cytosol_0] + 0.5 O2 [cytosol_0] → H2O [cytosol_0] + 2 H+ [extracellular space] + 2 Cytochrome c3+ [cytosol_0]
   Genes: ((SO_2361) and (SO_2362) and (SO_2363) and (SO_2364)) or ((SO_4606) and (SO_4607) and (SO_4609))

139. Sulfite Reductase menaquinone (SO3R2_c0)
   Sulfite [extracellular space] + 3 mql7 [cytosol_0] + H+ [extracellular space] → H2S [extracellular space] + 3 H2O [extracellular space] + 3 Menaquinone 7 [cytosol_0]
   Genes: unknown gene

140. Tetrathionate_Reductase (TTTNTR4_c0)
   methymenaquinol 7 [cytosol_0] + Tetrathionate [extracellular space] → 2 H2S2O3 [extracellular space] + methylmenaquinone 7 [cytosol_0] + 2 H+ [extracellular space]
   Genes: SO_4144

141. thiosulfate transport via ABC system (TSULABC_c0)
   H2S2O3 [extracellular space] + H2O [cytosol_0] + ATP [cytosol_0] → ADP [cytosol_0] + H2S2O3 [cytosol_0] + H+ [cytosol_0] + Phosphate [cytosol_0]
   Genes: ((SO_3602) and (SO_3599) and (SO_3600) and (SO_3601)) or ((SO_3602) and (SO_3600) and (SO_3601) and (SO_4652)) or ((SO_4655) and (SO_3599) and (SO_4653) and (SO_4654)) or ((SO_4655) and (SO_4653) and (SO_4654) and (SO_4652))

142. Thiosulfate_Reductase (TSULR3_c0)
   H2S2O3 [extracellular space] + mql7 [cytosol_0] → H2S [extracellular space] + Sulfite [extracellular space] + Menaquinone 7 [cytosol_0] + H+ [extracellular space]
   Genes: (SO_4060) and (SO_4061) and (SO_4062)

143. Uranyl_Reductase (URNR4_c0)
   methymenaquinol 7 [cytosol_0] + Uranyl [extracellular space] → Uranium dioxide [extracellular space] + methylmenaquinone 7 [cytosol_0] + 2 H+ [extracellular space]
   Genes: (SO_4591) and (SO_1777) and (SO_1778)

144. Tetrathionate_Reductase (TTTNTR3_c0)
   mql7 [cytosol_0] + Tetrathionate [extracellular space] → 2 H2S2O3 [extracellular space] + Menaquinone 7 [cytosol_0] + 2 H+ [extracellular space]
   Genes: SO_4144

145. Uranyl_Reductase (URNR3_c0)
   mql7 [cytosol_0] + Uranyl [extracellular space] → Uranium dioxide [extracellular space] + Menaquinone 7 [cytosol_0] + 2 H+ [extracellular space]
   Genes: (SO_4591) and (SO_1777) and (SO_1778)

146. L Threonine Transport (THRHT_c0)
   L-Threonine [extracellular space] + H+ [extracellular space] ⇌ H+ [cytosol_0] + L-Threonine [cytosol_0]
   Genes: unknown gene

147. L threonine transport out via proton antiport (THRT3_c0)
   H+ [extracellular space] + L-Threonine [cytosol_0] → L-Threonine [extracellular space] + H+ [cytosol_0]
   Genes: SO_0765 or SO_0530

148. serinethreonine Na symporter SstT (THRT4_c0)
   L-Threonine [extracellular space] + Na+ [extracellular space] → Na+ [cytosol_0] + L-Threonine [cytosol_0]
   Genes: SO_3122

Genes: SO_3503, SO_1214, SO_4296, SO_3706, SO_0093, SO_3541, SO_0858, SO_3063, SO_1044, SO_1043, SO_1042, SO_1052, SO_0534, SO_1948, SO_4417, SO_4751, SO_4752, SO_4753, SO_4746, SO_4747, SO_4748, SO_4749, SO_4750, SO_4754, SO_1001, SO_0815, SO_1034, SO_1033, SO_3709, SO_1302, SO_1178, SO_1145, SO_3984, SO_1941, SO_3966, SO_1565, SO_4591, SO_3980, SO_1777, SO_1778, SO_0986, SO_1689, SO_2178, SO_2361, SO_2362, SO_2363, SO_2364, SO_4606, SO_4607, SO_4609, SO_0608, SO_0609, SO_0610, SO_0827, SO_1522, SO_1805, SO_1804, SO_1803, SO_1802, SO_1801, SO_1429, SO_1430, SO_1427, SO_1428, SO_3099, SO_4232, SO_4509, SO_4510, SO_4511, SO_4513, SO_4514, SO_4515, SO_0101, SO_0102, SO_0103, SO_1784, SO_0742, SO_0743, SO_0744, SO_2727, SO_2911, SO_0970, SO_3134, SO_3135, SO_3136, SO_2236, SO_0922, SO_3562, SO_4004, SO_0157, SO_2923, SO_1771, SO_3779, SO_3780, SO_1307, SO_1406, SO_1407, SO_2097, SO_2098, SO_2099, SO_0949, SO_4601, SO_0057, SO_0058, SO_0024, SO_0028, SO_4281, SO_4282, SO_1647, SO_1481, SO_0695, SO_1779, SO_3863, SO_3864, SO_3865, SO_0069, SO_0070, SO_1009, SO_1010, SO_1011, SO_1012, SO_1013, SO_1014, SO_1015, SO_1016, SO_1017, SO_1018, SO_1019, SO_1020, SO_1021, SO_2886, SO_3747, SO_0935, SO_2537, SO_1366, SO_1336, SO_0354, SO_0760, SO_0845, SO_0846, SO_0847, SO_0848, SO_1560, SO_1723, SO_1724, SO_1725, SO_4289, SO_4290, SO_4291, SO_4292, SO_3771, SO_1270, SO_1271, SO_1272, SO_1273, SO_0313, SO_3122, SO_0919, SO_0714, SO_0715, SO_0716, SO_0717, SO_2286, SO_3553, SO_0486, SO_0487, SO_0488, SO_3602, SO_3600, SO_3601, SO_2899, SO_4652, SO_3599, SO_4655, SO_4653, SO_4654, SO_2713, SO_0765, SO_0530, SO_1232, SO_1233, SO_4060, SO_4061, SO_4062, SO_4144, SO_1074, SO_2065, SO_1103, SO_1104, SO_1105, SO_1106, SO_1107, SO_1108, SO_0902, SO_0903, SO_0904, SO_0905, SO_0906, SO_0907, SO_2508, SO_2509, SO_2510, SO_2511, SO_2512, SO_2513, SO_2879, SO_4719, SO_4720, SO_4721